Fructose and mannose metabolism in Streptococcus mutans B04Sm5
Subsystem of 1225197.5 (emmamglass/PATHGENN), a genome-scale metabolic model of Streptococcus mutans B04Sm5. It holds 13 reactions and 24 genes.
The model file names no subsystems; reactions are grouped by the subsystem or pathway that their identifiers have in BiGG, VMH, KEGG or MetaCyc, so a group may be only a fragment of its pathway.
Gene identifiers with a prefix, such as smc:SmuNN2025_0197, appear to be sequence matches in KEGG and can belong to other species.

- beta-D-Mannose + Protein N-pros-phosphohistidine <-> D-mannose-6-phosphate + Protein histidine in the cytosol. Protein-N(pai)-phosphohistidine:sugar N(pai)-phosphotransferase (EC 2.7.1.69), encoded by smc:SmuNN2025_0197 or smu:SMU_1878 or smc:SmuNN2025_0263 or lzh:D1B17_12095 or smu:SMU_1877 or slq:M495_21515.
- D-mannose-6-phosphate <-> 6-O-phosphonato-beta-D-fructofuranose in the cytosol. D-mannose-6-phosphate aldose-ketose-isomerase (EC 5.3.1.8), encoded by smc:SmuNN2025_0298.
- NAD + D-mannitol-1-phosphate <-> NADH + H+ + 6-O-phosphonato-beta-D-fructofuranose in the cytosol. D-Mannitol-1-Phosphate:Nad+ 5-Oxidoreductase (EC 1.1.1.140), encoded by smn:SMA_0917 or smu:SMU_1182.
- ATP + D-Fructose <-> ADP + H+ + 6-O-phosphonato-beta-D-fructofuranose in the cytosol. ATP:D-fructose 6-phosphotransferase (EC 2.7.1.1, 2.7.1.4), encoded by smc:SmuNN2025_0297.
- Sorbitol + Protein N-pros-phosphohistidine <-> D-mannitol-1-phosphate + Protein histidine in the cytosol. Protein-N(pai)-phosphohistidine:sugar N(pai)-phosphotransferase (EC 2.7.1.69), encoded by smc:SmuNN2025_1638 or smc:SmuNN2025_1639 or smu:SMU_311.
- NAD + D-mannitol-1-phosphate <-> NADH + H+ + D-fructose-6-phosphate in the cytosol. D-sorbitol-6-phosphate:NAD 2-oxidoreductase (EC 1.1.1.140), encoded by smu:SMU_308.
- D-Mannitol + Protein N-pros-phosphohistidine <-> 1-O-phosphonato-D-mannitol + Protein histidine in the cytosol. Protein-N(pai)-phosphohistidine:sugar N(pai)-phosphotransferase (EC 2.7.1.69), encoded by smj:SMULJ23_0859 or dat:HRM2_08670 or smu:SMU_1183.
- D-Fructose + Protein N-pros-phosphohistidine <-> D-fructose-1-phosphate + Protein histidine in the cytosol. Protein-N(pai)-phosphohistidine:sugar N(pai)-phosphotransferase (EC 2.7.1.69), encoded by ssa:SSA_0222 or smc:SmuNN2025_1144.
- D-fructose-1-phosphate + ATP <-> ADP + H+ + D-fructose-1,6-bisphosphate in the cytosol. Fructose-1-Phosphate Kinase (EC 2.7.1.56), encoded by smu:SMU_871.
- D-fructose-1-phosphate <-> D-Glyceraldehyde + Glycerone-phosphate in the cytosol. D-Fructose 1-phosphate D-glyceraldehyde-3-phosphate-lyase (EC 4.1.2.13), encoded by smu:SMU_99.
- D-Mannose1-phosphate + GTP -> PPi + GDP-mannose in the cytosol. Mannose-1-Phosphate Guanylyltransferase (EC 2.7.7.13), encoded by ful:C4N20_04100.
- Levan + H2O <-> D-Fructose in the cytosol. beta-D-Fructan fructohydrolase (EC 3.2.1.80), encoded by smut:SMUGS5_00330.
- D-Allose 6-phosphate <-> Allulose 6-phosphate in the cytosol. D-Allose-6-Phosphate Aldose-Ketose-Isomerase (EC 5.3.1.-), encoded by xfu:XFF4834R_chr00830.

Genes: smc:SmuNN2025_0197, smu:SMU_1878, smc:SmuNN2025_0263, lzh:D1B17_12095, smu:SMU_1877, slq:M495_21515, smc:SmuNN2025_1638, smc:SmuNN2025_1639, smu:SMU_311, ful:C4N20_04100, smu:SMU_871, smn:SMA_0917, smu:SMU_1182, smj:SMULJ23_0859, dat:HRM2_08670, smu:SMU_1183, ssa:SSA_0222, smc:SmuNN2025_1144, smc:SmuNN2025_0297, smut:SMUGS5_00330, smu:SMU_99, xfu:XFF4834R_chr00830, smu:SMU_308, smc:SmuNN2025_0298